A KEGG organism pathway
Organism: Passer montanus (Eurasian tree sparrow) (Eukaryotes > Animals > Birds > Passeriformes) (part 13 of 13)
Genes are placed on KEGG's reference pathway by orthology. The organism may not use every step.

Further reactions
  L-Selenomethionine <=> Methaneselenol. L-Selenomethionine + H2O <=> Methaneselenol + Ammonia + 2-Oxobutanoate (R04770, EC 4.4.1.1). Catalysed by cystathionine gamma-lyase: 120502927, 120502929.
  L-Selenomethionine <=> Selenomethionyl-tRNA(Met). ATP + L-Selenomethionine + tRNA(Met) <=> AMP + Diphosphate + Selenomethionyl-tRNA(Met) (R04773, EC 6.1.1.10). Catalysed by methionyl-tRNA synthetase: 120499530, MARS2 (120512604).
  D-Urobilinogen <=> Bilirubin beta-diglucuronide. Bilirubin beta-diglucuronide + 2 H2O + 3 Reduced acceptor <=> D-Urobilinogen + 2 D-Glucuronate + 3 Acceptor (R04979, EC 3.2.1.31). Catalysed by beta-glucuronidase: GUSB.
  GA1 <=> GA2. GA1 + H2O <=> GA2 + D-Galactose (R05112, EC 3.2.1.23). Catalysed by beta-galactosidase: GLB1.
  GA2 <=> Lactosylceramide. GA2 + H2O <=> Lactosylceramide + N-Acetyl-D-galactosamine (R03492, EC 3.2.1.52). Catalysed by hexosaminidase: HEXA, HEXB.
  trans-3-Chloroacrylic acid <=> trans-3-Chloroallyl aldehyde. trans-3-Chloroallyl aldehyde + H2O <=> trans-3-Chloroacrylic acid + 2 H+ (R05237, EC 1.2.1.3). Catalysed by aldehyde dehydrogenase (NAD+): 120507694, ALDH3A2, ALDH2.
  trans-3-Chloroallyl aldehyde <=> trans-3-Chloro-2-propene-1-ol. trans-3-Chloro-2-propene-1-ol + NAD+ <=> trans-3-Chloroallyl aldehyde + NADH + H+ (R05233, EC 1.1.1.1). Catalysed by S-(hydroxymethyl)glutathione dehydrogenase / alcohol dehydrogenase: 120502848.
  cis-3-Chloroacrylic acid <=> cis-3-Chloroallyl aldehyde. cis-3-Chloroallyl aldehyde + H2O <=> cis-3-Chloroacrylic acid + 2 H+ (R05238, EC 1.2.1.3). Catalysed by aldehyde dehydrogenase (NAD+): 120507694, ALDH3A2, ALDH2.
  cis-3-Chloroallyl aldehyde <=> cis-3-Chloro-2-propene-1-ol. cis-3-Chloro-2-propene-1-ol + NAD+ <=> cis-3-Chloroallyl aldehyde + NADH + H+ (R05234, EC 1.1.1.1). Catalysed by S-(hydroxymethyl)glutathione dehydrogenase / alcohol dehydrogenase: 120502848.
  Chloroacetic acid <=> Chloroacetaldehyde. Chloroacetaldehyde + NAD+ + H2O <=> Chloroacetic acid + NADH + H+ (R05286, EC 1.2.1.3). Catalysed by aldehyde dehydrogenase (NAD+): 120507694, ALDH3A2, ALDH2.
  1-Phosphatidyl-1D-myo-inositol 3,5-bisphosphate <=> 1-Phosphatidyl-1D-myo-inositol 3-phosphate. ATP + 1-Phosphatidyl-1D-myo-inositol 3-phosphate <=> ADP + 1-Phosphatidyl-1D-myo-inositol 3,5-bisphosphate (R05802, EC 2.7.1.150). Catalysed by 1-phosphatidylinositol-3-phosphate 5-kinase: PIKFYVE (120497393).
  Sialyl-Tn antigen <=> Tn antigen. CMP-N-acetylneuraminate + Tn antigen <=> CMP + Sialyl-Tn antigen (R05911, EC 2.4.3.3). Catalysed by alpha-N-acetylgalactosaminide alpha-2,6-sialyltransferase (sialyltransferase 7A): ST6GALNAC1.
  GT1aalpha <=> GD1a. CMP-N-acetylneuraminate + GD1a <=> CMP + GT1aalpha (R05945). Catalysed by N-acetylgalactosaminide alpha-2,6-sialyltransferase (sialyltransferase 7F): ST6GALNAC6 (120507395).
  GQ1balpha <=> GT1b. CMP-N-acetylneuraminate + GT1b <=> CMP + GQ1balpha (R05951). Catalysed by N-acetylgalactosaminide alpha-2,6-sialyltransferase (sialyltransferase 7F): ST6GALNAC6.
  GD1a <=> GM1b. CMP-N-acetylneuraminate + GM1b <=> CMP + GD1a (R05959, EC 2.4.3.7). Catalysed by N-acetylgalactosaminide alpha-2,6-sialyltransferase (sialyltransferase 7C): ST6GALNAC3; N-acetylgalactosaminide alpha-2,6-sialyltransferase (sialyltransferase 7D): ST6GALNAC4; N-acetylgalactosaminide alpha-2,6-sialyltransferase (sialyltransferase 7E): ST6GALNAC5 (120503330); N-acetylgalactosaminide alpha-2,6-sialyltransferase (sialyltransferase 7F): ST6GALNAC6.
  Forssman antigen <=> Globoside. UDP-N-acetyl-D-galactosamine + Globoside <=> UDP + Forssman antigen (R05965, EC 2.4.1.88). Catalysed by globoside alpha-N-acetylgalactosaminyltransferase: 120512426.
  Forssman antigen <=> Globoside. H2O + Forssman antigen <=> N-Acetyl-D-galactosamine + Globoside (R05966, EC 3.2.1.49). Catalysed by alpha-N-acetylgalactosaminidase: NAGA (120510061).
  Sialyl-3-paragloboside <=> IV3NeuAc,III3Fuc-nLc4Cer. GDP-L-fucose + Sialyl-3-paragloboside <=> GDP + IV3NeuAc,III3Fuc-nLc4Cer (R06075, EC 2.4.1.-). Catalysed by galactoside alpha-1,3-fucosyltransferase 4: FUT4; galactoside alpha-1,3-fucosyltransferase 7: FUT7 (120507359).
  Type IA glycolipid <=> IV2Fuc-Lc4Cer. UDP-N-acetyl-D-galactosamine + IV2Fuc-Lc4Cer <=> UDP + Type IA glycolipid (R06167, EC 2.4.1.40). Catalysed by histo-blood group ABO system transferase: 120496584.
  L-Allothreonine <=> Glycine. L-Allothreonine <=> Glycine + Acetaldehyde (R06171, EC 4.1.2.48). Catalysed by threonine aldolase: 120505620.
  Type II A antigen <=> IV2Fuc-nLc4Cer. UDP-N-acetyl-D-galactosamine + IV2Fuc-nLc4Cer <=> UDP + Type II A antigen (R06187, EC 2.4.1.40). Catalysed by histo-blood group ABO system transferase: 120496584.
  Type IIIH glycolipid <=> Type IIIA glycolipid. UDP-N-acetyl-D-galactosamine + Type IIIH glycolipid <=> UDP + Type IIIA glycolipid (R06197, EC 2.4.1.40). Catalysed by histo-blood group ABO system transferase: 120496584.
  20-HETE <=> Arachidonate. Arachidonate + [Reduced NADPH---hemoprotein reductase] + Oxygen <=> 20-HETE + [Oxidized NADPH---hemoprotein reductase] + H2O (R07041, EC 1.14.14.80). Catalysed by long-chain fatty acid omega-monooxygenase: 120502779.
  11H-14,15-EETA <=> 15(S)-HPETE. 15(S)-HPETE <=> 11H-14,15-EETA (R07043, EC 1.14.14.1). Catalysed by cytochrome P450 family 2 subfamily C: 120499733; cytochrome P450 family 2 subfamily J: 120503273, 120503274.
  15(S)-HPETE <=> Arachidonate. Arachidonate + Oxygen <=> 15(S)-HPETE (R01593, EC 1.13.11.33). Catalysed by arachidonate 15-lipoxygenase (second type) / 8-lipoxygenase (S-type): 120511271.
  15(S)-HPETE <=> (15S)-15-Hydroxy-5,8,11-cis-13-trans-eicosatetraenoate. 2 Glutathione + 15(S)-HPETE <=> Glutathione disulfide + (15S)-15-Hydroxy-5,8,11-cis-13-trans-eicosatetraenoate + H2O (R07035, EC 1.11.1.12). Catalysed by phospholipid-hydroperoxide glutathione peroxidase: GPX4.
  15(S)-HPETE <=> 15H-11,12-EETA (R07042, EC 1.14.14.1). Catalysed by cytochrome P450 family 2 subfamily C: 120499733; cytochrome P450 family 2 subfamily J: 120503273, 120503274.
  15H-11,12-EETA <=> 11,12,15-THETA. 15H-11,12-EETA + H2O <=> 11,12,15-THETA (R07044, EC 1.14.14.1). Catalysed by cytochrome P450 family 2 subfamily J: 120503273, 120503274.
  11H-14,15-EETA <=> 11,14,15-THETA. 11H-14,15-EETA + H2O <=> 11,14,15-THETA (R07045, EC 1.14.14.1). Catalysed by cytochrome P450 family 2 subfamily J: 120503273, 120503274.
  19(S)-HETE <=> Arachidonate. Arachidonate + [Reduced NADPH---hemoprotein reductase] + Oxygen <=> 19(S)-HETE + [Oxidized NADPH---hemoprotein reductase] + H2O (R07046, EC 1.14.14.1, 1.14.14.80). Catalysed by cytochrome P450 family 2 subfamily J: 120503273, 120503274; long-chain fatty acid omega-monooxygenase: 120502779.
  9(10)-EpOME <=> Linoleate. Linoleate + Oxygen + NADPH + H+ <=> 9(10)-EpOME + NADP+ + H2O (R07055, EC 1.14.14.1). Catalysed by cytochrome P450 family 2 subfamily C: 120499733; cytochrome P450 family 2 subfamily J: 120503273, 120503274; cytochrome P450 family 3 subfamily A: 120513096, 120513276.
  12(13)-EpOME <=> Linoleate. Linoleate + Oxygen + NADPH + H+ <=> 12(13)-EpOME + NADP+ + H2O (R07056, EC 1.14.14.1). Catalysed by cytochrome P450 family 2 subfamily C: 120499733; cytochrome P450 family 2 subfamily J: 120503273, 120503274; cytochrome P450 family 3 subfamily A: 120513096, 120513276.
  1-(1-Alkenyl)-sn-glycero-3-phosphoethanolamine <=> O-1-Alk-1-enyl-2-acyl-sn-glycero-3-phosphoethanolamine. O-1-Alk-1-enyl-2-acyl-sn-glycero-3-phosphoethanolamine + H2O <=> 1-(1-Alkenyl)-sn-glycero-3-phosphoethanolamine + Carboxylate (R07379, EC 3.1.1.4). Catalysed by secretory phospholipase A2: 120499416, 120499417, PLA2G12B, PLA2G12A, 120506519, PROCA1, PLA2G1B, PLA2G3, 120513142; phospholipase B1, membrane-associated: PLB1; cytosolic phospholipase A2: 120500252, 120500283, 120500284, 120500285, 120500349, 120500350, 120500351, 120500369, PLA2G4F, PLA2G4A; calcium-independent phospholipase A2: PLA2G6.
  1-(1-Alkenyl)-sn-glycero-3-phosphoethanolamine <=> 1-(1-Alkenyl)-sn-glycerol. 1-(1-Alkenyl)-sn-glycero-3-phosphoethanolamine + H2O <=> 1-(1-Alkenyl)-sn-glycerol + Ethanolamine phosphate (R07380, EC 3.1.4.-). Catalysed by ectonucleotide pyrophosphatase/phosphodiesterase family member 6: ENPP6 (120498039).
  1-(1-Alkenyl)-sn-glycero-3-phosphoethanolamine <=> 1-(1-Alkenyl)-sn-glycero-3-phosphate. 1-(1-Alkenyl)-sn-glycero-3-phosphoethanolamine + H2O <=> 1-(1-Alkenyl)-sn-glycero-3-phosphate + Ethanolamine (R07388, EC 3.1.4.39). Catalysed by ectonucleotide pyrophosphatase/phosphodiesterase family member 2: ENPP2 (120505182); lysophospholipase D: GDPD1 (120507779).
  9-cis-Retinol <=> 9-cis-Retinal. 9-cis-Retinol + NAD+ <=> 9-cis-Retinal + NADH + H+ (R08382, EC 1.1.1.315). Catalysed by 11-cis-retinol dehydrogenase / 3alpha-hydroxysteroid dehydrogenase: RDH5.
  9-cis-Retinal <=> 9-cis-Retinoic acid. 9-cis-Retinal + Oxygen + H2O <=> 9-cis-Retinoic acid + Hydrogen peroxide (R08384, EC 1.2.3.1). Catalysed by aldehyde oxidase: AOX1.
  9-cis-Retinal <=> 9-cis-Retinoic acid. 9-cis-Retinal + NAD+ + H2O <=> 9-cis-Retinoic acid + NADH + H+ (R08385, EC 1.2.1.36). Catalysed by retinal dehydrogenase: ALDH1A1, ALDH1A2, ALDH1A3.
  9-cis-Retinol <=> 9-cis-Retinal. 9-cis-Retinol + NADP+ <=> 9-cis-Retinal + NADPH + H+ (R08383, EC 1.1.1.-). Catalysed by retinol dehydrogenase 12: 120500308.
  Allopregnanolone <=> 5alpha-Pregnane-3alpha,17alpha-diol-20-one. Allopregnanolone + [Reduced NADPH---hemoprotein reductase] + Oxygen <=> 5alpha-Pregnane-3alpha,17alpha-diol-20-one + [Oxidized NADPH---hemoprotein reductase] + H2O (R13213, EC 1.14.14.19). Catalysed by steroid 17alpha-monooxygenase / 17alpha-hydroxyprogesterone deacetylase: 120502140.
  N-Acetyl-D-galactosamine <=> N-Acetyl-alpha-D-galactosamine 1-phosphate. N-Acetyl-D-galactosamine + ATP <=> N-Acetyl-alpha-D-galactosamine 1-phosphate + ADP (R08967, EC 2.7.1.157). Catalysed by N-acetylgalactosamine kinase: GALK2 (120508925).
  Links Long-chain acyl-CoA and CoA. Long-chain acyl-CoA + H2O <=> Long-chain fatty acid + CoA (R09450, EC 3.1.2.2). Catalysed by acyl-coenzyme A thioesterase 7: ACOT7; acyl-coenzyme A thioesterase MBLAC2: MBLAC2 (120495811).
  Phosphatidylinositol-3,4,5-trisphosphate <=> 1-Phosphatidyl-1D-myo-inositol 3,4-bisphosphate. Phosphatidylinositol-3,4,5-trisphosphate + H2O <=> 1-Phosphatidyl-1D-myo-inositol 3,4-bisphosphate + Orthophosphate (R09827, EC 3.1.3.36, 3.1.3.86). Catalysed by inositol polyphosphate 5-phosphatase INPP5B/F: INPP5B, OCRL; phosphatidylinositol-3,4,5-trisphosphate 5-phosphatase 1: INPP5D (120500937); phosphatidylinositol-3,4,5-trisphosphate 5-phosphatase 2: INPPL1 (120500064), 120508713; inositol polyphosphate 5-phosphatase INPP5E: INPP5E; synaptojanin: SYNJ1, SYNJ2.
  Leukotriene C4 <=> Leukotriene D4. Leukotriene C4 + H2O <=> Leukotriene D4 + L-Glutamate (R09875, EC 3.4.19.14). Catalysed by gamma-glutamyltranspeptidase / glutathione hydrolase / leukotriene-C4 hydrolase: GGT5, GGT1.
  2,3-Epoxymenaquinone <=> Menaquinol. 2,3-Epoxymenaquinone + Gla protein + H2O <=> Menaquinol + Gla protein precursor + CO2 + Oxygen (R09991, EC 4.1.1.90). Catalysed by vitamin K-dependent gamma-carboxylase: GGCX.
  2,3-Epoxymenaquinone <=> Menaquinone. 2,3-Epoxymenaquinone + Dithiothreitol <=> Menaquinone + Oxidized dithiothreitol + H2O (R09992, EC 1.17.4.4). Catalysed by vitamin-K-epoxide reductase (warfarin-sensitive): VKORC1L1, 120508519.
  Linamarin <=> Acetone cyanohydrin. Linamarin + H2O <=> Acetone cyanohydrin + beta-D-Glucose (R10040, EC 3.2.1.21). Catalysed by beta-glucosidase: 120511710.
  N-Acetylaspartylglutamylglutamate <=> N-Acetylaspartylglutamate. N-Acetylaspartylglutamylglutamate + H2O <=> N-Acetylaspartylglutamate + L-Glutamate (R10688, EC 3.4.17.21). Catalysed by glutamate carboxypeptidase II (folate hydrolase 1): 120506649.
  N-Acetylaspartylglutamate <=> N-Acetyl-L-aspartate. ATP + N-Acetyl-L-aspartate + L-Glutamate <=> ADP + Orthophosphate + N-Acetylaspartylglutamate (R10678, EC 6.3.2.41). Catalysed by beta-citrylglutamate/N-acetylaspartylglutamate synthase: RIMKLB.
  N-Acetylaspartylglutamate <=> N-Acetyl-L-aspartate. N-Acetylaspartylglutamate + H2O <=> N-Acetyl-L-aspartate + L-Glutamate (R10687, EC 3.4.17.21). Catalysed by glutamate carboxypeptidase II (folate hydrolase 1): 120506649.
  Very-long-chain (3R)-3-hydroxyacyl-CoA <=> Very-long-chain 3-oxoacyl-CoA. Very-long-chain (3R)-3-hydroxyacyl-CoA + NADP+ <=> Very-long-chain 3-oxoacyl-CoA + NADPH + H+ (R10826, EC 1.1.1.330). Catalysed by 17beta-estradiol 17-dehydrogenase / very-long-chain 3-oxoacyl-CoA reductase: HSD17B12.
  Very-long-chain (3R)-3-hydroxyacyl-CoA <=> Very-long-chain trans-2,3-dehydroacyl-CoA. Very-long-chain (3R)-3-hydroxyacyl-CoA <=> Very-long-chain trans-2,3-dehydroacyl-CoA + H2O (R10827, EC 4.2.1.134). Catalysed by very-long-chain (3R)-3-hydroxyacyl-CoA dehydratase: HACD2 (120499126), HACD1 (120501492), HACD3 (120509219), HACD4 (120512075).
  1-Phosphatidyl-1D-myo-inositol 3,5-bisphosphate <=> 1-Phosphatidyl-1D-myo-inositol 5-phosphate. 1-Phosphatidyl-1D-myo-inositol 3,5-bisphosphate + H2O <=> 1-Phosphatidyl-1D-myo-inositol 5-phosphate + Orthophosphate (R10928, EC 3.1.3.95). Catalysed by myotubularin: MTM1; myotubularin-related protein 1/2: MTMR1 (120506166), MTMR2 (120506599); myotubularin-related protein 3/4: MTMR3 (120510278), MTMR4 (120513436); myotubularin-related protein 6/7/8: MTMR7 (120497932), MTMR6 (120506605), MTMR8 (120512677); myotubularin-related protein 14: MTMR14 (120513996).
  1-Phosphatidyl-1D-myo-inositol 5-phosphate <=> 1-Phosphatidyl-D-myo-inositol 4,5-bisphosphate. ATP + 1-Phosphatidyl-1D-myo-inositol 5-phosphate <=> ADP + 1-Phosphatidyl-D-myo-inositol 4,5-bisphosphate (R05803, EC 2.7.1.149). Catalysed by 1-phosphatidylinositol-5-phosphate 4-kinase: PIP4K2B (120500157), PIP4K2A (120502529), PIP4K2C (120504960).
  (S)-2-Aminobutanoate <=> 2-Oxobutanoate. (S)-2-Aminobutanoate + 2-Oxoglutarate <=> 2-Oxobutanoate + L-Glutamate (R10991, EC 2.6.1.42). Catalysed by branched-chain amino acid aminotransferase: BCAT1.
  (S)-2-Aminobutanoate <=> 2-Oxobutanoate. L-Alanine + 2-Oxobutanoate <=> Pyruvate + (S)-2-Aminobutanoate (R10992, EC 2.6.1.44). Catalysed by alanine-glyoxylate transaminase / (R)-3-amino-2-methylpropionate-pyruvate transaminase: AGXT2.
  (S)-2-Aminobutanoate <=> gamma-L-Glutamyl-L-2-aminobutyrate. ATP + L-Glutamate + (S)-2-Aminobutanoate <=> ADP + Orthophosphate + gamma-L-Glutamyl-L-2-aminobutyrate (R10993, EC 6.3.2.2). Catalysed by glutamate---cysteine ligase catalytic subunit: GCLC; glutamate---cysteine ligase regulatory subunit: GCLM.
  gamma-L-Glutamyl-L-2-aminobutyrate <=> Ophthalmate. ATP + gamma-L-Glutamyl-L-2-aminobutyrate + Glycine <=> ADP + Orthophosphate + Ophthalmate (R10994, EC 6.3.2.3). Catalysed by glutathione synthase: GSS.
  1-Phosphatidyl-1D-myo-inositol 3,5-bisphosphate <=> 1-Phosphatidyl-1D-myo-inositol 3-phosphate. 1-Phosphatidyl-1D-myo-inositol 3,5-bisphosphate + H2O <=> 1-Phosphatidyl-1D-myo-inositol 3-phosphate + Orthophosphate (R12124, EC 3.1.3.-). Catalysed by phosphatidylinositol 3,5-bisphosphate 5-phosphatase: FIG4 (120510261).
  Polyprenol <=> Dolichol. Dolichol + NADP+ <=> Polyprenol + NADPH + H+ (R12299, EC 1.3.1.94). Catalysed by 3-oxo-5-alpha-steroid 4-dehydrogenase 3 / polyprenol reductase: SRD5A3.
  Dolichol <=> Dolichyl phosphate. CTP + Dolichol <=> CDP + Dolichyl phosphate (R01018, EC 2.7.1.108). Catalysed by dolichol kinase: DOLK (120507486).
  Dolichol <=> Dolichal. Dolichol + NADP+ <=> Dolichal + NADPH + H+ (R13403, EC 1.1.1.441). Catalysed by polyprenol dehydrogenase [NAD(P)H]: DHRSX (120510164).
  Dolichal <=> ditrans,polycis-Polyprenal. Dolichal + NADP+ <=> ditrans,polycis-Polyprenal + NADPH + H+ (R13444, EC 1.3.1.94). Catalysed by 3-oxo-5-alpha-steroid 4-dehydrogenase 3 / polyprenol reductase: SRD5A3.
  C22972 <=> C22966 + Hexadecanoic acid. C22972 + H2O <=> C22966 + Hexadecanoic acid (R12687, EC 3.-.-.-). Catalysed by GPI inositol-deacylase: PGAP1.
  C22966 <=> C22967. C22966 + H2O <=> C22967 + Unsaturated fatty acid (R13395, EC 3.1.1.-). Catalysed by post-GPI attachment to proteins factor 3: PGAP3.
  Daidzin <=> Daidzein. Daidzin + H2O <=> Daidzein + beta-D-Glucose (R13051, EC 3.2.1.21). Catalysed by beta-glucosidase: 120511710.
  Globo-H <=> Globo-A. Globo-H + UDP-N-acetyl-D-galactosamine <=> Globo-A + UDP (R13171, EC 2.4.1.40). Catalysed by histo-blood group ABO system transferase: 120496584.
  Globo-H <=> Globo-B. Globo-H + UDP-D-galactose <=> Globo-B + UDP (R13172, EC 2.4.1.37). Catalysed by histo-blood group ABO system transferase: 120496584.
  5alpha-Pregnane-3,20-dione <=> 5alpha-Pregnan-17alpha-ol-3,20-dione. 5alpha-Pregnane-3,20-dione + [Reduced NADPH---hemoprotein reductase] + Oxygen <=> 5alpha-Pregnan-17alpha-ol-3,20-dione + [Oxidized NADPH---hemoprotein reductase] + H2O (R13212, EC 1.14.14.19). Catalysed by steroid 17alpha-monooxygenase / 17alpha-hydroxyprogesterone deacetylase: 120502140.
  (GlcN)1 (Man)3 (EtN)2 (P)2 (protein)1 (Ino-P)1 <=> (GalNAc)1 (GlcN)1 (Man)3 (EtN)2 (P)2 (protein)1 (Ino-P)1. UDP-N-acetyl-D-galactosamine + G13046 <=> UDP + G13350 (R13390). Catalysed by post-GPI attachment to proteins factor 4: PGAP4 (120502304).
  Polyprenol <=> ditrans,polycis-Polyprenal. Polyprenol + NAD+ <=> ditrans,polycis-Polyprenal + NADH + H+ (R13402, EC 1.1.1.441). Catalysed by polyprenol dehydrogenase [NAD(P)H]: DHRSX.
  21-Deoxycortisol <=> 11beta-Hydroxyandrost-4-ene-3,17-dione. 21-Deoxycortisol + [Reduced NADPH---hemoprotein reductase] + Oxygen <=> 11beta-Hydroxyandrost-4-ene-3,17-dione + Acetate + [Oxidized NADPH---hemoprotein reductase] + H2O (R13460, EC 1.14.14.32). Catalysed by steroid 17alpha-monooxygenase / 17alpha-hydroxyprogesterone deacetylase: 120502140.
  Acyl-[acyl-carrier protein] + Malonyl-[acyl-carrier protein] <=> 3-Oxoacyl-[acyl-carrier protein] + CO2 + Acyl-carrier protein (R02768, EC 2.3.1.179). Catalysed by 3-oxoacyl-[acyl-carrier-protein] synthase II: OXSM.

Other genes on the map
  120507909: cytochrome b-c1 complex subunit Rieske, mitochondrial [K00411; EC 7.1.1.8]
  cytb (20355707): cytochrome b [K00412]
  120508293: cytochrome c1, heme protein, mitochondrial [K00413]
  120514085: cytochrome b-c1 complex subunit 1, mitochondrial [K00414]
  120513092: cytochrome b-c1 complex subunit 2, mitochondrial isoform X1 [K00415]
  120503147: cytochrome b-c1 complex subunit 6, mitochondrial [K00416]
  120500720: cytochrome b-c1 complex subunit 7 [K00417]
  120498646: cytochrome b-c1 complex subunit 8 [K00418]
  120510338: cytochrome b-c1 complex subunit 9 [K00419]
  120496402: cytochrome b-c1 complex subunit 10 [K00420]
  SCD (120502099): stearoyl-CoA desaturase [K00507; EC 1.14.19.1]
  SCD5 (120502747): stearoyl-CoA desaturase 5 [K00507; EC 1.14.19.1]
  120506413: galactosylgalactosylxylosylprotein 3-beta-glucuronosyltransferase 1-like isoform X1 [K00735; EC 2.4.1.135]
  B3GAT1 (120508372): galactosylgalactosylxylosylprotein 3-beta-glucuronosyltransferase 1 isoform X1 [K00735; EC 2.4.1.135]
  ST6GAL2 (120504713): beta-galactoside alpha-2,6-sialyltransferase 2 isoform X1 [K00779; EC 2.4.3.1]
  120510986: potassium-transporting ATPase alpha chain 1-like [K01542; EC 7.2.2.19]
  ATP4B (120504701): potassium-transporting ATPase subunit beta [K01543; EC 7.2.2.19]
  ATP12A (120508470): potassium-transporting ATPase alpha chain 2 [K01544; EC 7.2.2.19]
  GLCE (120508939): D-glucuronyl C5-epimerase [K01793; EC 5.1.3.17]
  ATPase 8 (20355700): ATP synthase F0 subunit 8 [K02125]
  ATPase 6 (20355701): ATP synthase F0 subunit 6 [K02126]
  ATP5PB (120495908): ATP synthase F(0) complex subunit B1, mitochondrial [K02127]
  ATP5MC3 (120497452): ATP synthase F(0) complex subunit C3, mitochondrial [K02128]
  ATP5MC1 (120498199): ATP synthase F(0) complex subunit C1, mitochondrial [K02128]
  ATP5ME (120509509): ATP synthase subunit e, mitochondrial [K02129]
  ATP5MF (120512900): ATP synthase subunit f, mitochondrial [K02130]
  ATP5PF (120500569): ATP synthase-coupling factor 6, mitochondrial [K02131]
  ATP5F1A (120513697): ATP synthase subunit alpha, mitochondrial [K02132]
  ATP5F1B (120499457): ATP synthase subunit beta, mitochondrial [K02133; EC 7.1.2.2]
  ATP5F1D (120495998): ATP synthase subunit delta, mitochondrial [K02134]
  ATP5F1E (120507138): ATP synthase subunit epsilon, mitochondrial [K02135]
  ATP5F1C (120512505): ATP synthase subunit gamma, mitochondrial isoform X1 [K02136]
  ATP5PO (120502276): ATP synthase subunit O, mitochondrial [K02137]
  ATP5PD (120505401): ATP synthase subunit d, mitochondrial [K02138]
  ATP5MG (120508377): ATP synthase subunit g, mitochondrial [K02140]
  ATP6V1H (120499274): V-type proton ATPase subunit H isoform X1 [K02144]
  ATP6V1A (120506364): V-type proton ATPase catalytic subunit [K02145; EC 7.1.2.2]
  120506538: LOW QUALITY PROTEIN: V-type proton ATPase catalytic subunit A-like [K02145; EC 7.1.2.2]
  ATP6V0D2 (120495771): V-type proton ATPase subunit d 2 isoform X1 [K02146]
  ATP6V0D1 (120507943): V-type proton ATPase subunit d 1 [K02146]
  ATP6V1B2 (120505615): V-type proton ATPase subunit B, brain isoform [K02147]
  ATP6V1B1 (120509618): V-type proton ATPase subunit B, kidney isoform [K02147]
  ATP6V1C1 (120500803): V-type proton ATPase subunit [K02148]
  ATP6V1C2 (120505271): V-type proton ATPase subunit [K02148]
  ATP6V1D (120500218): V-type proton ATPase subunit [K02149]
  ATP6V1E1 (120501638): V-type proton ATPase subunit E 1 [K02150]
  ATP6V1F (120500102): V-type proton ATPase subunit F [K02151]
  ATP6V1G1 (120507379): V-type proton ATPase subunit G 1 [K02152]
  ATP6V1G3 (120510462): V-type proton ATPase subunit G 3 [K02152]
  ATP6V0E1 (120498462): V-type proton ATPase subunit e 1 [K02153]
  120501975: V-type proton ATPase subunit e 2 [K02153]
  ATP6V0A1 (120496566): V-type proton ATPase 116 kDa subunit a1 isoform X1 [K02154]
  ATP6V0A4 (120501700): V-type proton ATPase 116 kDa subunit a [K02154]
  TCIRG1 (120503653): V-type proton ATPase 116 kDa subunit a3 isoform X1 [K02154]
  ATP6V0A2 (120509688): V-type proton ATPase 116 kDa subunit a2 [K02154]
  ATP6V0C (120513333): V-type proton ATPase 16 kDa proteolipid subunit [K02155]
  COI (20355698): cytochrome c oxidase subunit I [K02256; EC 7.1.1.9]
  120505485: LOW QUALITY PROTEIN: cytochrome c oxidase assembly protein COX11, mitochondrial [K02258]
  120506506: cytochrome c oxidase copper chaperone [K02260]
  COII (20355699): cytochrome c oxidase subunit II [K02261]
  COIII (20355702): cytochrome c oxidase subunit III [K02262]
  120508110: cytochrome c oxidase subunit 4 isoform 1, mitochondrial [K02263]
  120513217: cytochrome c oxidase subunit 5A, mitochondrial [K02264]
  120510291: cytochrome c oxidase subunit 6A1, mitochondrial [K02266]
  120497086: cytochrome c oxidase subunit 6B1-like [K02267]
  120500838: cytochrome c oxidase subunit 6C-2 [K02268]
  COX7A2L (120496959): cytochrome c oxidase subunit 7A-related protein, mitochondrial isoform X1 [K02270]
  120512219: cytochrome c oxidase subunit 7A2, mitochondrial [K02270]
  120512634: cytochrome c oxidase subunit 7B, mitochondrial [K02271]
  120503429: cytochrome c oxidase subunit 7C, mitochondrial [K02272]
  GNPDA2 (120497453): glucosamine-6-phosphate isomerase 2 isoform X1 [K02564; EC 3.5.99.6]
  GNPDA1 (120498498): glucosamine-6-phosphate isomerase 1 [K02564; EC 3.5.99.6]
  NDST1 (120498540): bifunctional heparan sulfate N-deacetylase/N-sulfotransferase 1 [K02576; EC 3.5.1.-, 2.8.2.8]
  NDST2 (120510910): bifunctional heparan sulfate N-deacetylase/N-sulfotransferase 2 [K02577; EC 3.5.1.-, 2.8.2.8]
  120502545: bifunctional heparan sulfate N-deacetylase/N-sulfotransferase 3 [K02578; EC 3.5.1.-, 2.8.2.8]
  120498014: bifunctional heparan sulfate N-deacetylase/N-sulfotransferase 4 [K02579; EC 3.5.1.-, 2.8.2.8]
  SLC33A1 (120504344): acetyl-coenzyme [K03372; EC 2.3.1.-]
  ATP6V0B (120503206): V-type proton ATPase 21 kDa proteolipid subunit [K03661]
  ATP6AP1 (120510765): V-type proton ATPase subunit S1 [K03662]
  ST3GAL6 (120506341): type 2 lactosamine alpha-2,3-sialyltransferase isoform X1 [K03792; EC 2.4.3.6]
  NDUFS4 (120502423): NADH dehydrogenase [ubiquinone] iron-sulfur protein 4, mitochondrial [K03937]
  NDUFS5 (120513808): NADH dehydrogenase [ubiquinone] iron-sulfur protein 5 [K03938]
  NDUFV3 (120511795): NADH dehydrogenase [ubiquinone] flavoprotein 3, mitochondrial isoform X1 [K03944]
  NDUFA1 (120506186): NADH dehydrogenase [ubiquinone] 1 alpha subcomplex subunit 1 [K03945]
  NDUFA2 (120498570): NADH dehydrogenase [ubiquinone] 1 alpha subcomplex subunit 2 [K03946]
  COXFA4L2 (120499449): NADH dehydrogenase [ubiquinone] 1 alpha subcomplex subunit 4-like 2 isoform X1 [K03948]
  COXFA4 (120502871): cytochrome c oxidase subunit NDUFA4 [K03948]
  NDUFA5 (120510771): NADH dehydrogenase [ubiquinone] 1 alpha subcomplex subunit 5 isoform X1 [K03949]
  NDUFA6 (120510077): NADH dehydrogenase [ubiquinone] 1 alpha subcomplex subunit 6 isoform X1 [K03950]
  NDUFA7 (120496348): NADH dehydrogenase [ubiquinone] 1 alpha subcomplex subunit 7 [K03951]
  NDUFA8 (120512402): NADH dehydrogenase [ubiquinone] 1 alpha subcomplex subunit 8 isoform X1 [K03952]
  NDUFA9 (120507572): NADH dehydrogenase [ubiquinone] 1 alpha subcomplex subunit 9, mitochondrial [K03953]
  NDUFA10 (120500139): NADH dehydrogenase [ubiquinone] 1 alpha subcomplex subunit 10, mitochondrial [K03954]
  NDUFAB1 (120513110): acyl carrier protein, mitochondrial [K03955]
  NDUFA11 (120504154): NADH dehydrogenase [ubiquinone] 1 alpha subcomplex subunit 11 [K03956]
  NDUFB1 (120503740): NADH dehydrogenase [ubiquinone] 1 beta subcomplex subunit 1 [K03957]
  NDUFB2 (120501720): NADH dehydrogenase [ubiquinone] 1 beta subcomplex subunit 2, mitochondrial [K03958]
  NDUFB3 (120497117): NADH dehydrogenase [ubiquinone] 1 beta subcomplex subunit 3 [K03959]
  NDUFB4 (120506427): NADH dehydrogenase [ubiquinone] 1 beta subcomplex subunit 4 [K03960]
  NDUFB5 (120504205): NADH dehydrogenase [ubiquinone] 1 beta subcomplex subunit 5, mitochondrial [K03961]
  NDUFB6 (120513100): NADH dehydrogenase [ubiquinone] 1 beta subcomplex subunit 6 isoform X1 [K03962]
  NDUFB7 (120511565): NADH dehydrogenase [ubiquinone] 1 beta subcomplex subunit 7 [K03963]
  NDUFB8 (120501963): NADH dehydrogenase [ubiquinone] 1 beta subcomplex subunit 8, mitochondrial [K03964]
  NDUFB9 (120505154): NADH dehydrogenase [ubiquinone] 1 beta subcomplex subunit 9 [K03965]
  NDUFB10 (120513033): NADH dehydrogenase [ubiquinone] 1 beta subcomplex subunit 10 [K03966]
  NDUFC1 (120496030): NADH dehydrogenase [ubiquinone] 1 subunit C1, mitochondrial isoform X1 [K03967]
  120506674: NADH dehydrogenase [ubiquinone] 1 subunit C2-like [K03968]
  120508292: glycosylphosphatidylinositol anchor attachment 1 protein-like [K05289]
  PIGK (120503260): GPI-anchor transamidase [K05290]
  PIGS (120507642): GPI transamidase component PIG-S [K05291]
  PIGT (120511298): GPI transamidase component PIG-T [K05292]
  PIGU (120497737): phosphatidylinositol glycan anchor biosynthesis class U protein isoform X1 [K05293]
  120502253: cytochrome c [K08738]
  B4GALNT3 (120501516): beta-1,4-N-acetylgalactosaminyltransferase 3 isoform X1 [K09656; EC 2.4.1.244]
  B4GALNT4 (120501032): N-acetyl-beta-glucosaminyl-glycoprotein 4-beta-N-acetylgalactosaminyltransferase 1 [K09657; EC 2.4.1.244]
  CHST8 (120497102): carbohydrate sulfotransferase 8 isoform X1 [K09672; EC 2.8.2.-]
  120505899: carbohydrate sulfotransferase 14-like [K09672; EC 2.8.2.-]
  120500541: carbohydrate sulfotransferase 8-like [K09673; EC 2.8.2.-]
  CHST9 (120512114): carbohydrate sulfotransferase 9 isoform X1 [K09673; EC 2.8.2.-]
  CHST10 (120504564): carbohydrate sulfotransferase 10 isoform X1 [K09674; EC 2.8.2.-]
  120509425: galactosylgalactosylxylosylprotein 3-beta-glucuronosyltransferase 3-like [K10157; EC 2.4.1.135]
  B3GAT2 (120512443): LOW QUALITY PROTEIN: galactosylgalactosylxylosylprotein 3-beta-glucuronosyltransferase 2 [K10157; EC 2.4.1.135]
  120499563: acyl-CoA (8-3)-desaturase-like isoform X1 [K10224; EC 1.14.19.44]
  FADS1 (120499565): acyl-CoA (8-3)-desaturase [K10224; EC 1.14.19.44]
  120499600: acyl-CoA (8-3)-desaturase-like [K10224; EC 1.14.19.44]
  NDUFB11 (120503067): NADH dehydrogenase [ubiquinone] 1 beta subcomplex subunit 11, mitochondrial [K11351]
  NDUFA12 (120499795): NADH dehydrogenase [ubiquinone] 1 alpha subcomplex subunit 12 [K11352]
  NDUFA13 (120499016): NADH dehydrogenase [ubiquinone] 1 alpha subcomplex subunit 13 [K11353]
  PDHX (120511386): pyruvate dehydrogenase protein X component, mitochondrial [K13997]
  120503085: 6-phosphofructo-2-kinase/fructose-2, 6-bisphosphatase-like [K19028; EC 2.7.1.105, 3.1.3.46]
  PFKFB2 (120497621): 6-phosphofructo-2-kinase/fructose-2, 6-bisphosphatase 2 isoform X1 [K19029; EC 2.7.1.105, 3.1.3.46]
  120514060: 6-phosphofructo-2-kinase/fructose-2, 6-bisphosphatase 4 isoform X1 [K19030; EC 2.7.1.105, 3.1.3.46]

The pathway described above: Metabolic pathways - Passer montanus (Eurasian tree sparrow)
KEGG pathway pmoa01100

Modules complete in this genome
  Steroid hormone biosynthesis, cholesterol => pregnenolone => progesterone (M00107)
  C19/C18-Steroid hormone biosynthesis, pregnenolone => androstenedione => estrone (M00110)
  Serine biosynthesis, glycerate-3P => serine (M00020)
  GABA (gamma-Aminobutyrate) shunt (M00027)
  Thyroid hormone biosynthesis, tyrosine => triiodothyronine/thyroxine (M00043)
  C10-C20 isoprenoid biosynthesis, non-plant eukaryotes (M00367)
  Urea cycle (M00029)
  Methionine degradation (M00035)
  Ubiquinone biosynthesis, eukaryotes, 4-hydroxybenzoate + polyprenyl-PP => ubiquinone (M00128)
  Ascorbate biosynthesis, animals, glucose-1P => ascorbate (M00129)
  Pyrimidine degradation, uracil => beta-alanine, thymine => 3-aminoisobutanoate (M00046)
  Adenine ribonucleotide biosynthesis, IMP => ADP,ATP (M00049)
  Guanine ribonucleotide biosynthesis, IMP => GDP,GTP (M00050)
  Pyrimidine ribonucleotide biosynthesis, UMP => UDP/UTP,CDP/CTP (M00052)
  Inositol phosphate metabolism, PI=> PIP2 => Ins(1,4,5)P3 => Ins(1,3,4,5)P4 (M00130)
  Inositol phosphate metabolism, Ins(1,3,4)P3 => phytate (M00132)
  Polyamine biosynthesis, arginine => ornithine => putrescine (M00134)
  Lysine degradation, lysine => saccharopine => acetoacetyl-CoA (M00032)
  Deoxyribonucleotide biosynthesis, ADP/GDP/CDP/UDP => dATP/dGTP/dCTP/dUTP (M00053)
  Methionine salvage pathway (M00034)
  Leucine degradation, leucine => acetoacetate + acetyl-CoA (M00036)
  beta-Oxidation, acyl-CoA synthesis (M00086)
  GABA biosynthesis, eukaryotes, putrescine => GABA (M00135)
  GPI-anchor biosynthesis, core oligosaccharide (M00065)
  Lactosylceramide biosynthesis (M00066)
  C1-unit interconversion, eukaryotes (M00141)
  NADH:ubiquinone oxidoreductase, mitochondria (M00142)
  N-glycan precursor biosynthesis (M00055)
  Glycosaminoglycan biosynthesis, chondroitin sulfate backbone (M00058)
  Glycosaminoglycan biosynthesis, heparan sulfate backbone (M00059)
  Cysteine biosynthesis, homocysteine + serine => cysteine (M00338)
  Melatonin biosynthesis, animals, tryptophan => serotonin => melatonin (M00037)
  Tryptophan metabolism, tryptophan => kynurenine => 2-aminomuconate (M00038)
  Catecholamine biosynthesis, tyrosine => dopamine => noradrenaline => adrenaline (M00042)
  Tyrosine degradation, tyrosine => homogentisate (M00044)
  Histidine degradation, histidine => N-formiminoglutamate => glutamate (M00045)
  Creatine pathway (M00047)
  NADH dehydrogenase (ubiquinone) 1 beta subcomplex (M00147)
  Citrate cycle, first carbon oxidation, oxaloacetate => 2-oxoglutarate (M00010)
  Glycolysis, core module involving three-carbon compounds (M00002)
  Gluconeogenesis, oxaloacetate => fructose-6P (M00003)
  PRPP biosynthesis, ribose-5P => PRPP (M00005)
  Pentose phosphate pathway, oxidative phase, glucose-6P => ribulose-5P (M00006)
  Glycolysis (Embden-Meyerhof pathway), glucose => pyruvate (M00001)
  Glutathione biosynthesis, glutamate => glutathione (M00118)
  Fatty acid elongation in endoplasmic reticulum (M00415)
  Cholecalciferol biosynthesis (M00103)
  Glucuronate pathway (uronate pathway) (M00014)
  Proline biosynthesis, glutamate => proline (M00015)
  Coenzyme A biosynthesis, pantothenate => CoA (M00120)
  C5 isoprenoid biosynthesis, mevalonate pathway (M00095)
  Acylglycerol degradation (M00098)
  Sphingosine biosynthesis (M00099)
  Sphingosine degradation (M00100)
  Propanoyl-CoA metabolism, propanoyl-CoA => succinyl-CoA (M00741)
  Cytochrome bc1 complex respiratory unit (M00151)
  Cytochrome bc1 complex (M00152)
  UDP-Glc biosynthesis, Glc => UDP-Glc (M00549)
  Betaine biosynthesis, choline => betaine (M00555)
  Glycine cleavage system (M00621)
  Galactose degradation, Leloir pathway, galactose => alpha-D-glucose-1P (M00632)
  UDP-Gal biosynthesis, Gal => UDP-Gal (M00554)
  Sulfoglycolipids biosynthesis, ceramide/1-alkyl-2-acylglycerol => sulfatide/seminolipid (M00067)
  Glycosphingolipid biosynthesis, globo-series, LacCer => Gb4Cer (M00068)
  Glycosphingolipid biosynthesis, ganglio series, LacCer => GT3 (M00069)
  Glycosphingolipid biosynthesis, lacto-series, LacCer => Lc4Cer (M00070)
  Glycosphingolipid biosynthesis, neolacto-series, LacCer => nLc4Cer (M00071)
  N-glycosylation by oligosaccharyltransferase (M00072)
  N-glycan precursor trimming (M00073)
  N-glycan biosynthesis, complex type (M00075)
  Dermatan sulfate degradation (M00076)
  Chondroitin sulfate degradation (M00077)
  F-type ATPase, eukaryotes (M00158)
  V-type ATPase, eukaryotes (M00160)
  Heparan sulfate degradation (M00078)
  Keratan sulfate degradation (M00079)
  Fatty acid biosynthesis, initiation (M00082)
  Fatty acid biosynthesis, elongation (M00083)
  Pyruvate oxidation, pyruvate => acetyl-CoA (M00307)
  Fatty acid elongation in mitochondria (M00085)
  beta-Oxidation (M00087)
  Triacylglycerol biosynthesis (M00089)
  Phosphatidylcholine (PC) biosynthesis, choline => PC (M00090)
  Phosphatidylcholine (PC) biosynthesis, PE => PC (M00091)
  Phosphatidylethanolamine (PE) biosynthesis, ethanolamine => PE (M00092)
  Ceramide biosynthesis (M00094)
  beta-Oxidation, peroxisome, VLCFA (M00861)
  Heme biosynthesis, animals and fungi, glycine => heme (M00868)
  Tetrahydrobiopterin biosynthesis, GTP => BH4 (M00842)
  Arginine biosynthesis, ornithine => arginine (M00844)
  Glycogen degradation, glycogen => glucose-6P (M00855)
  Glycogen biosynthesis, glucose-1P => glycogen/starch (M00854)
  Lipoic acid biosynthesis, eukaryotes, octanoyl-ACP => dihydrolipoyl-H (M00882)
  Lipoic acid biosynthesis, animals and bacteria, octanoyl-ACP => dihydrolipoyl-H => dihydrolipoyl-E2 (M00883)
  Molybdenum cofactor biosynthesis, GTP => molybdenum cofactor (M00880)
  UDP-GlcNAc biosynthesis, eukaryotes, Fru-6P => UDP-GlcNAc (M00892)
  beta-Oxidation, peroxisome, tri/dihydroxycholestanoyl-CoA => choloyl/chenodeoxycholoyl-CoA (M00862)
  Pyrimidine deoxyribonucleotide biosynthesis, UDP => dTTP (M00938)
  Proline degradation, proline => glutamate (M00970)
  Proline metabolism (M00972)
  Guanine ribonucleotide degradation, GMP => Urate (M00959)
  CMP-Neu5Ac/Neu5Gc biosynthesis, animals, UDP-GlcNAc => CMP-Neu5Ac => CMP-Neu5Gc (M00955)
  Betaine metabolism, animals, betaine => glycine (M00974)
  Adenine ribonucleotide degradation, AMP => Urate (M00958)
  GDP-L-Fuc biosynthesis, GDP-Man => GDP-L-Fuc (M01016)
  GPI-anchor remodeling (M00983)
  UDP-GlcNAc biosynthesis, GlcNAc => UDP-GlcNAc (M01003)
  GDP-Man biosynthesis, Man => GDP-Man (M01015)
  GDP-L-Fuc biosynthesis, L-Fuc => GDP-L-Fuc (M01001)
  GDP-Man biosynthesis, Fru-6P => GDP-Man (M01000)
  C19-Steroid hormone biosynthesis, pregnenolone => testosterone => dihydrotestosterone (M00976)

Related pathways
  Glycolysis / Gluconeogenesis; Citrate cycle (TCA cycle); Pentose phosphate pathway; Pentose and glucuronate interconversions; Fructose and mannose metabolism; Galactose metabolism; Ascorbate and aldarate metabolism; Fatty acid biosynthesis; Fatty acid elongation; Fatty acid degradation; Steroid biosynthesis; Primary bile acid biosynthesis; Ubiquinone and other terpenoid-quinone biosynthesis; Steroid hormone biosynthesis; Oxidative phosphorylation; Arginine biosynthesis; Purine metabolism; Caffeine metabolism; Pyrimidine metabolism; Alanine, aspartate and glutamate metabolism; Glycine, serine and threonine metabolism; Cysteine and methionine metabolism; Valine, leucine and isoleucine degradation; Valine, leucine and isoleucine biosynthesis; Lysine degradation; Arginine and proline metabolism; Histidine metabolism; Tyrosine metabolism; Phenylalanine metabolism; Tryptophan metabolism; Phenylalanine, tyrosine and tryptophan biosynthesis; beta-Alanine metabolism; Taurine and hypotaurine metabolism; Phosphonate and phosphinate metabolism; Selenocompound metabolism; D-Amino acid metabolism; Glutathione metabolism; Starch and sucrose metabolism; N-Glycan biosynthesis; Other glycan degradation; Mucin type O-glycan biosynthesis; Various types of N-glycan biosynthesis; Other types of O-glycan biosynthesis; Mannose type O-glycan biosynthesis; Amino sugar and nucleotide sugar metabolism; Neomycin, kanamycin and gentamicin biosynthesis; Glycosaminoglycan degradation; Glycosaminoglycan biosynthesis - chondroitin sulfate / dermatan sulfate; Glycosaminoglycan biosynthesis - keratan sulfate; Glycosaminoglycan biosynthesis - heparan sulfate / heparin; Glycerolipid metabolism; Inositol phosphate metabolism; Glycosylphosphatidylinositol (GPI)-anchor biosynthesis; Glycerophospholipid metabolism; Ether lipid metabolism; Arachidonic acid metabolism; Linoleic acid metabolism; alpha-Linolenic acid metabolism; Sphingolipid metabolism; Glycosphingolipid biosynthesis - lacto and neolacto series; Glycosphingolipid biosynthesis - globo and isoglobo series; Glycosphingolipid biosynthesis - ganglio series; Pyruvate metabolism; Glyoxylate and dicarboxylate metabolism; Propanoate metabolism; Butanoate metabolism; One carbon pool by folate; Thiamine metabolism; Riboflavin metabolism; Vitamin B6 metabolism; Nicotinate and nicotinamide metabolism; Pantothenate and CoA biosynthesis; Biotin metabolism; Lipoic acid metabolism; Folate biosynthesis; Retinol metabolism; Porphyrin metabolism; Terpenoid backbone biosynthesis; Nitrogen metabolism; Sulfur metabolism; Metabolism of xenobiotics by cytochrome P450; Drug metabolism - cytochrome P450; Drug metabolism - other enzymes; Biosynthesis of unsaturated fatty acids
